Biosynthesis of secondary metabolites - Macrococcoides canis (part 1 of 2)
KEGG pathway mcak01110
Organism: Macrococcoides canis (Prokaryotes > Bacteria > Bacilli > Macrococcoides)
Projected from a reference pathway through KEGG orthologs, so not all of it need apply to this organism.
Class: Pathway map

## Riboflavin biosynthesis, plants and bacteria, GTP => riboflavin/FMN/FAD (module M00125, complete in this genome)
Step 1: GTP <=> 2,5-Diamino-6-(5-phospho-D-ribosylamino)pyrimidin-4(3H)-one. GTP + 4 H2O <=> Formate + 2,5-Diamino-6-(5-phospho-D-ribosylamino)pyrimidin-4(3H)-one + 2 Orthophosphate (R00425, EC 3.5.4.25). Catalysed by 3,4-dihydroxy 2-butanone 4-phosphate synthase / GTP cyclohydrolase II: ribBA (MCCS_18710).
Step 2: 2,5-Diamino-6-(5-phospho-D-ribosylamino)pyrimidin-4(3H)-one <=> 5-Amino-6-(5'-phosphoribosylamino)uracil. 2,5-Diamino-6-(5-phospho-D-ribosylamino)pyrimidin-4(3H)-one + H2O <=> 5-Amino-6-(5'-phosphoribosylamino)uracil + Ammonia (R03459, EC 3.5.4.26). Catalysed by diaminohydroxyphosphoribosylaminopyrimidine deaminase / 5-amino-6-(5-phosphoribosylamino)uracil reductase: ribD (MCCS_18730).
Step 3: 5-Amino-6-(5'-phosphoribosylamino)uracil <=> 5-Amino-6-(5'-phospho-D-ribitylamino)uracil. 5-Amino-6-(5'-phospho-D-ribitylamino)uracil + NADP+ <=> 5-Amino-6-(5'-phosphoribosylamino)uracil + NADPH + H+ (R03458, EC 1.1.1.193). Catalysed by diaminohydroxyphosphoribosylaminopyrimidine deaminase / 5-amino-6-(5-phosphoribosylamino)uracil reductase: ribD.
Step 4: 5-Amino-6-(5'-phospho-D-ribitylamino)uracil <=> 5-Amino-6-(1-D-ribitylamino)uracil. 5-Amino-6-(5'-phospho-D-ribitylamino)uracil + H2O <=> 5-Amino-6-(1-D-ribitylamino)uracil + Orthophosphate (R07280, EC 3.1.3.104). Catalysed by 5-amino-6-(5-phospho-D-ribitylamino)uracil phosphatase: yidA_1 (MCCS_08180).
Step 5: New starting compound: D-Ribulose 5-phosphate <=> L-3,4-Dihydroxybutan-2-one 4-phosphate. D-Ribulose 5-phosphate <=> L-3,4-Dihydroxybutan-2-one 4-phosphate + Formate (R07281, EC 4.1.99.12). Catalysed by 3,4-dihydroxy 2-butanone 4-phosphate synthase / GTP cyclohydrolase II: ribBA.
Step 6: 5-Amino-6-(1-D-ribitylamino)uracil + L-3,4-Dihydroxybutan-2-one 4-phosphate <=> 6,7-Dimethyl-8-(D-ribityl)lumazine. 5-Amino-6-(1-D-ribitylamino)uracil + L-3,4-Dihydroxybutan-2-one 4-phosphate <=> 6,7-Dimethyl-8-(D-ribityl)lumazine + 2 H2O + Orthophosphate (R04457, EC 2.5.1.78). Catalysed by 6,7-dimethyl-8-ribityllumazine synthase: ribH (MCCS_18700).
Step 7: 6,7-Dimethyl-8-(D-ribityl)lumazine <=> Riboflavin. 2 6,7-Dimethyl-8-(D-ribityl)lumazine <=> Riboflavin + 5-Amino-6-(1-D-ribitylamino)uracil (R00066, EC 2.5.1.9). Catalysed by riboflavin synthase: ribE (MCCS_18720).
Step 8: Riboflavin <=> FMN. ATP + Riboflavin <=> ADP + FMN (R00549, EC 2.7.1.26). Catalysed by riboflavin kinase / FMN adenylyltransferase: ribF (MCCS_10980).
Step 9: FMN <=> FAD. ATP + FMN <=> Diphosphate + FAD (R00161, EC 2.7.7.2). Catalysed by riboflavin kinase / FMN adenylyltransferase: ribF.

## Menaquinone biosynthesis, chorismate (+ polyprenyl-PP) => menaquinol (module M00116, complete in this genome)
Step 1: Chorismate <=> Isochorismate (R01717, EC 5.4.4.2). Catalysed by menaquinone-specific isochorismate synthase: pchA (MCCS_19440).
Step 2: Isochorismate <=> 2-Succinyl-5-enolpyruvyl-6-hydroxy-3-cyclohexene-1-carboxylate. Isochorismate + 2-Oxoglutarate <=> 2-Succinyl-5-enolpyruvyl-6-hydroxy-3-cyclohexene-1-carboxylate + CO2 (R08165, EC 2.2.1.9). Catalysed by 2-succinyl-5-enolpyruvyl-6-hydroxy-3-cyclohexene-1-carboxylate synthase: menD (MCCS_19430).
Step 3: 2-Succinyl-5-enolpyruvyl-6-hydroxy-3-cyclohexene-1-carboxylate <=> (1R,6R)-6-Hydroxy-2-succinylcyclohexa-2,4-diene-1-carboxylate. 2-Succinyl-5-enolpyruvyl-6-hydroxy-3-cyclohexene-1-carboxylate <=> (1R,6R)-6-Hydroxy-2-succinylcyclohexa-2,4-diene-1-carboxylate + Pyruvate (R08166, EC 4.2.99.20). Catalysed by 2-succinyl-6-hydroxy-2,4-cyclohexadiene-1-carboxylate synthase: menH (MCCS_19420).
Step 4: (1R,6R)-6-Hydroxy-2-succinylcyclohexa-2,4-diene-1-carboxylate <=> 2-Succinylbenzoate. 2-Succinylbenzoate + H2O <=> (1R,6R)-6-Hydroxy-2-succinylcyclohexa-2,4-diene-1-carboxylate (R04031, EC 4.2.1.113). Catalysed by o-succinylbenzoate synthase: menC (MCCS_19390).
Step 5: 2-Succinylbenzoate <=> 2-Succinylbenzoyl-CoA. ATP + 2-Succinylbenzoate + CoA <=> AMP + Diphosphate + 2-Succinylbenzoyl-CoA (R04030, EC 6.2.1.26). Catalysed by o-succinylbenzoate---CoA ligase: menE (MCCS_19400).
Step 6: 2-Succinylbenzoyl-CoA <=> 1,4-Dihydroxy-2-naphthoyl-CoA. 2-Succinylbenzoyl-CoA <=> 1,4-Dihydroxy-2-naphthoyl-CoA + H2O (R07263, EC 4.1.3.36). Catalysed by naphthoate synthase: menB (MCCS_19410).
Step 7: 1,4-Dihydroxy-2-naphthoyl-CoA <=> 1,4-Dihydroxy-2-naphthoate. 1,4-Dihydroxy-2-naphthoyl-CoA + H2O <=> 1,4-Dihydroxy-2-naphthoate + CoA (R07262, EC 3.1.2.28). Catalysed by 1,4-dihydroxy-2-naphthoyl-CoA hydrolase: MCCS_07880.
Step 8: 1,4-Dihydroxy-2-naphthoate + all-trans-Polyprenyl diphosphate <=> Demethylmenaquinol. all-trans-Polyprenyl diphosphate + 1,4-Dihydroxy-2-naphthoate <=> Demethylmenaquinol + Diphosphate + CO2 (R10757, EC 2.5.1.74). Catalysed by 1,4-dihydroxy-2-naphthoate polyprenyltransferase: menA (MCCS_19450).
Step 9: Demethylmenaquinol <=> Menaquinol. Demethylmenaquinol + S-Adenosyl-L-methionine <=> Menaquinol + S-Adenosyl-L-homocysteine (R09736, EC 2.1.1.163). Catalysed by demethylmenaquinone methyltransferase / 2-methoxy-6-polyprenyl-1,4-benzoquinol methylase: ubiE (MCCS_13090).

## Shikimate pathway, phosphoenolpyruvate + erythrose-4P => chorismate (module M00022, complete in this genome)
Step 1: Phosphoenolpyruvate + D-Erythrose 4-phosphate <=> 2-Dehydro-3-deoxy-D-arabino-heptonate 7-phosphate. Phosphoenolpyruvate + D-Erythrose 4-phosphate + H2O <=> 2-Dehydro-3-deoxy-D-arabino-heptonate 7-phosphate + Orthophosphate (R01826, EC 2.5.1.54). Catalysed by 3-deoxy-7-phosphoheptulonate synthase / chorismate mutase: aroF (MCCS_18240).
Step 2: 2-Dehydro-3-deoxy-D-arabino-heptonate 7-phosphate <=> 3-Dehydroquinate. 2-Dehydro-3-deoxy-D-arabino-heptonate 7-phosphate <=> 3-Dehydroquinate + Orthophosphate (R03083, EC 4.2.3.4). Catalysed by 3-dehydroquinate synthase: aroB (MCCS_13050).
Step 3: 3-Dehydroquinate <=> 3-Dehydroshikimate. 3-Dehydroquinate <=> 3-Dehydroshikimate + H2O (R03084, EC 4.2.1.10). Catalysed by 3-dehydroquinate dehydratase I: aroD (MCCS_07430).
Step 4: 3-Dehydroshikimate <=> Shikimate. Shikimate + NADP+ <=> 3-Dehydroshikimate + NADPH + H+ (R02413, EC 1.1.1.25). Catalysed by shikimate dehydrogenase: aroE (MCCS_15770).
Step 5: Shikimate <=> Shikimate 3-phosphate. ATP + Shikimate <=> ADP + Shikimate 3-phosphate (R02412, EC 2.7.1.71). Catalysed by shikimate kinase: aroK (MCCS_13760).
Step 6: Shikimate 3-phosphate <=> 5-O-(1-Carboxyvinyl)-3-phosphoshikimate. Phosphoenolpyruvate + Shikimate 3-phosphate <=> Orthophosphate + 5-O-(1-Carboxyvinyl)-3-phosphoshikimate (R03460, EC 2.5.1.19). Catalysed by 3-phosphoshikimate 1-carboxyvinyltransferase: aroA (MCCS_13040).
Step 7: 5-O-(1-Carboxyvinyl)-3-phosphoshikimate <=> Chorismate. 5-O-(1-Carboxyvinyl)-3-phosphoshikimate <=> Chorismate + Orthophosphate (R01714, EC 4.2.3.5). Catalysed by chorismate synthase: aroC (MCCS_13060).

## Threonine biosynthesis, aspartate => homoserine => threonine (module M00018, complete in this genome)
Step 1: L-Aspartate <=> 4-Phospho-L-aspartate. ATP + L-Aspartate <=> ADP + 4-Phospho-L-aspartate (R00480, EC 2.7.2.4). Catalysed by aspartate kinase: yclM (MCCS_11430), lysC (MCCS_12280).
Step 2: 4-Phospho-L-aspartate <=> L-Aspartate 4-semialdehyde. L-Aspartate 4-semialdehyde + Orthophosphate + NADP+ <=> 4-Phospho-L-aspartate + NADPH + H+ (R02291, EC 1.2.1.11). Catalysed by aspartate-semialdehyde dehydrogenase: asd (MCCS_12290).
Step 3: L-Aspartate 4-semialdehyde <=> L-Homoserine. L-Homoserine + NAD+ <=> L-Aspartate 4-semialdehyde + NADH + H+ (R01773, EC 1.1.1.3). Catalysed by homoserine dehydrogenase: hom (MCCS_11440). Alternatively: L-Homoserine + NADP+ <=> L-Aspartate 4-semialdehyde + NADPH + H+ (R01775, EC 1.1.1.3). Catalysed by homoserine dehydrogenase: hom.
Step 4: L-Homoserine <=> O-Phospho-L-homoserine. ATP + L-Homoserine <=> ADP + O-Phospho-L-homoserine (R01771, EC 2.7.1.39). Catalysed by homoserine kinase: thrB (MCCS_11460).
Step 5: O-Phospho-L-homoserine <=> L-Threonine. O-Phospho-L-homoserine + H2O <=> L-Threonine + Orthophosphate (R01466, EC 4.2.3.1). Catalysed by threonine synthase: thrC (MCCS_11450).

## Pantothenate biosynthesis, valine/L-aspartate => pantothenate (module M00119, complete in this genome)
Step 1: L-Valine <=> 3-Methyl-2-oxobutanoic acid. L-Valine + 2-Oxoglutarate <=> 3-Methyl-2-oxobutanoic acid + L-Glutamate (R01214, EC 2.6.1.42). Catalysed by branched-chain amino acid aminotransferase: ilvE (MCCS_24020).
Step 2: 3-Methyl-2-oxobutanoic acid <=> 2-Dehydropantoate. 5,10-Methylenetetrahydrofolate + 3-Methyl-2-oxobutanoic acid + H2O <=> Tetrahydrofolate + 2-Dehydropantoate (R01226, EC 2.1.2.11). Catalysed by 3-methyl-2-oxobutanoate hydroxymethyltransferase: panB (MCCS_11490).
Step 3: 2-Dehydropantoate <=> (R)-Pantoate. (R)-Pantoate + NADP+ <=> 2-Dehydropantoate + NADPH + H+ (R02472, EC 1.1.1.169). Catalysed by 2-dehydropantoate 2-reductase: panE (MCCS_01250), MCCS_11480.
Step 4: New starting compound: L-Aspartate <=> beta-Alanine. L-Aspartate <=> beta-Alanine + CO2 (R00489, EC 4.1.1.11). Catalysed by aspartate 1-decarboxylase: panD (MCCS_11510).
Step 5: (R)-Pantoate + beta-Alanine <=> Pantothenate. ATP + (R)-Pantoate + beta-Alanine <=> AMP + Diphosphate + Pantothenate (R02473, EC 6.3.2.1). Catalysed by pantoate--beta-alanine ligase: panC (MCCS_11500).

## Cysteine biosynthesis, serine => cysteine (module M00021, complete in this genome)
Step 1: L-Serine <=> O-Acetyl-L-serine. L-Serine + Acetyl-CoA <=> O-Acetyl-L-serine + CoA (R00586, EC 2.3.1.30). Catalysed by serine O-acetyltransferase: cysE (MCCS_24310).
Step 2: O-Acetyl-L-serine + Hydrogen sulfide <=> L-Cysteine. O-Acetyl-L-serine + Hydrogen sulfide <=> L-Cysteine + Acetate (R00897, EC 2.5.1.47). Catalysed by cysteine synthase: cysK (MCCS_24650).

## Heme biosynthesis, plants and bacteria, glutamate => heme (module M00121, partly present)
Step 1: L-Glutamate <=> L-Glutamyl-tRNA(Glu). Reaction R05578. No gene is listed for this step.
Step 2: L-Glutamyl-tRNA(Glu) <=> (S)-4-Amino-5-oxopentanoate. L-Glutamyl-tRNA(Glu) + NADPH + H+ <=> (S)-4-Amino-5-oxopentanoate + tRNA(Glu) + NADP+ (R04109, EC 1.2.1.70). Catalysed by glutamyl-tRNA reductase: hemA (MCCS_17050).
Step 3: (S)-4-Amino-5-oxopentanoate <=> 5-Aminolevulinate. 5-Aminolevulinate <=> (S)-4-Amino-5-oxopentanoate (R02272, EC 5.4.3.8). Catalysed by glutamate-1-semialdehyde 2,1-aminomutase: hemL1_1 (MCCS_17000), hemL1_2 (MCCS_20390).
Step 4: 5-Aminolevulinate <=> Porphobilinogen. 2 5-Aminolevulinate <=> Porphobilinogen + 2 H2O (R00036, EC 4.2.1.24). Catalysed by porphobilinogen synthase: hemB (MCCS_17010).
Step 5: Porphobilinogen <=> Hydroxymethylbilane. 4 Porphobilinogen + H2O <=> Hydroxymethylbilane + 4 Ammonia (R00084, EC 2.5.1.61). Catalysed by hydroxymethylbilane synthase: hemC (MCCS_17030).
Step 6: Hydroxymethylbilane <=> Uroporphyrinogen III. Hydroxymethylbilane <=> Uroporphyrinogen III + H2O (R03165, EC 4.2.1.75). Catalysed by uroporphyrinogen-III synthase: MCCS_17020.
Step 7: Uroporphyrinogen III <=> Coproporphyrinogen III. Uroporphyrinogen III <=> Coproporphyrinogen III + 4 CO2 (R03197, EC 4.1.1.37). Catalysed by uroporphyrinogen decarboxylase: hemE (MCCS_19630).
Step 8: Coproporphyrinogen III <=> Protoporphyrinogen IX. Coproporphyrinogen III + 2 S-Adenosyl-L-methionine <=> Protoporphyrinogen IX + 2 CO2 + 2 L-Methionine + 2 5'-Deoxyadenosine (R06895, EC 1.3.98.3). Catalysed by oxygen-independent coproporphyrinogen III oxidase: hemZ (MCCS_19750).
Step 9: Protoporphyrinogen IX <=> Protoporphyrin. Protoporphyrinogen IX + 3 Oxygen <=> Protoporphyrin + 3 Hydrogen peroxide (R03222, EC 1.3.3.4). Catalysed by protoporphyrinogen/coproporphyrinogen III oxidase: hemY (MCCS_19610).
Step 10: Protoporphyrin <=> Heme. Protoporphyrin + Fe2+ <=> Heme + 2 H+ (R00310, EC 4.98.1.1). Catalysed by protoporphyrin/coproporphyrin ferrochelatase: hemH (MCCS_19620).

## C5 isoprenoid biosynthesis, non-mevalonate pathway (module M00096, partly present)
Step 1: D-Glyceraldehyde 3-phosphate + Pyruvate <=> 1-Deoxy-D-xylulose 5-phosphate. Pyruvate + D-Glyceraldehyde 3-phosphate <=> 1-Deoxy-D-xylulose 5-phosphate + CO2 (R05636, EC 2.2.1.7). Catalysed by 1-deoxy-D-xylulose-5-phosphate synthase: dxs (MCCS_13590).
Step 2: 1-Deoxy-D-xylulose 5-phosphate <=> 2-C-Methyl-D-erythritol 4-phosphate. 2-C-Methyl-D-erythritol 4-phosphate + NADP+ <=> 1-Deoxy-D-xylulose 5-phosphate + NADPH + H+ (R05688, EC 1.1.1.267). Catalysed by 1-deoxy-D-xylulose-5-phosphate reductoisomerase: dxr (MCCS_10870).
Step 3: 2-C-Methyl-D-erythritol 4-phosphate <=> 4-(Cytidine 5'-diphospho)-2-C-methyl-D-erythritol. 2-C-Methyl-D-erythritol 4-phosphate + CTP <=> 4-(Cytidine 5'-diphospho)-2-C-methyl-D-erythritol + Diphosphate (R05633, EC 2.7.7.60). Catalysed by 2-C-methyl-D-erythritol 4-phosphate cytidylyltransferase: ispD (MCCS_24350).
Step 4: 4-(Cytidine 5'-diphospho)-2-C-methyl-D-erythritol <=> 2-Phospho-4-(cytidine 5'-diphospho)-2-C-methyl-D-erythritol. 4-(Cytidine 5'-diphospho)-2-C-methyl-D-erythritol + ATP <=> 2-Phospho-4-(cytidine 5'-diphospho)-2-C-methyl-D-erythritol + ADP (R05634, EC 2.7.1.148). Catalysed by 4-diphosphocytidyl-2-C-methyl-D-erythritol kinase: ispE (MCCS_24830).
Step 5: 2-Phospho-4-(cytidine 5'-diphospho)-2-C-methyl-D-erythritol <=> 2-C-Methyl-D-erythritol 2,4-cyclodiphosphate. 2-Phospho-4-(cytidine 5'-diphospho)-2-C-methyl-D-erythritol <=> 2-C-Methyl-D-erythritol 2,4-cyclodiphosphate + CMP (R05637, EC 4.6.1.12). Catalysed by 2-C-methyl-D-erythritol 2,4-cyclodiphosphate synthase: ispF (MCCS_24340).
Step 6: 2-C-Methyl-D-erythritol 2,4-cyclodiphosphate <=> 1-Hydroxy-2-methyl-2-butenyl 4-diphosphate. 2-C-Methyl-D-erythritol 2,4-cyclodiphosphate + 2 Reduced ferredoxin <=> 1-Hydroxy-2-methyl-2-butenyl 4-diphosphate + H2O + 2 Oxidized ferredoxin (R08689, EC 1.17.7.1). Catalysed by (E)-4-hydroxy-3-methylbut-2-enyl-diphosphate synthase: ispG_1 (MCCS_14880), ispG_2 (MCCS_15270). Alternatively: 1-Hydroxy-2-methyl-2-butenyl 4-diphosphate + H2O + Oxidized flavodoxin <=> 2-C-Methyl-D-erythritol 2,4-cyclodiphosphate + Reduced flavodoxin (R10859, EC 1.17.7.3). Catalysed by (E)-4-hydroxy-3-methylbut-2-enyl-diphosphate synthase: ispG_1, ispG_2.
Step 7: 1-Hydroxy-2-methyl-2-butenyl 4-diphosphate <=> Isopentenyl diphosphate. 1-Hydroxy-2-methyl-2-butenyl 4-diphosphate + 2 Reduced ferredoxin + 2 H+ <=> Isopentenyl diphosphate + 2 Oxidized ferredoxin + H2O (R05884, EC 1.17.7.4). Catalysed by 4-hydroxy-3-methylbut-2-en-1-yl diphosphate reductase: ispH_1 (MCCS_14950), ispH_2 (MCCS_15340).
Step 8: Isopentenyl diphosphate <=> Dimethylallyl diphosphate. Reaction R01123. No gene is listed for this step.

## Siroheme biosynthesis, glutamyl-tRNA => siroheme (module M00846, partly present)
Step 1: L-Glutamyl-tRNA(Glu) <=> (S)-4-Amino-5-oxopentanoate. Reaction R04109 (hemA), as in step 2 of module M00121.
Step 2: (S)-4-Amino-5-oxopentanoate <=> 5-Aminolevulinate. Reaction R02272 (hemL1_1, hemL1_2), as in step 3 of module M00121.
Step 3: 5-Aminolevulinate <=> Porphobilinogen. Reaction R00036 (hemB), as in step 4 of module M00121.
Step 4: Porphobilinogen <=> Hydroxymethylbilane. Reaction R00084 (hemC), as in step 5 of module M00121.
Step 5: Hydroxymethylbilane <=> Uroporphyrinogen III. Reaction R03165 (MCCS_17020), as in step 6 of module M00121.
Step 6: Uroporphyrinogen III <=> Precorrin 2. 2 S-Adenosyl-L-methionine + Uroporphyrinogen III <=> 2 S-Adenosyl-L-homocysteine + Precorrin 2 (R03194, EC 2.1.1.107). Catalysed by uroporphyrin-III C-methyltransferase: nasF (MCCS_17480).
Step 7: Precorrin 2 <=> Sirohydrochlorin. Precorrin 2 + NAD+ <=> Sirohydrochlorin + NADH + H+ (R03947, EC 1.3.1.76). Catalysed by precorrin-2 dehydrogenase: sirC (MCCS_17510).
Step 8: Sirohydrochlorin <=> Siroheme. Reaction R02864. No gene is listed for this step.

## Lysine biosynthesis, DAP aminotransferase pathway, aspartate => lysine (module M00527, partly present)
Step 1: L-Aspartate <=> 4-Phospho-L-aspartate. Reaction R00480 (yclM, lysC), as in step 1 of module M00018.
Step 2: 4-Phospho-L-aspartate <=> L-Aspartate 4-semialdehyde. Reaction R02291 (asd), as in step 2 of module M00018.
Step 3: L-Aspartate 4-semialdehyde <=> (2S,4S)-4-Hydroxy-2,3,4,5-tetrahydrodipicolinate. L-Aspartate 4-semialdehyde + Pyruvate <=> (2S,4S)-4-Hydroxy-2,3,4,5-tetrahydrodipicolinate + H2O (R10147, EC 4.3.3.7). Catalysed by 4-hydroxy-tetrahydrodipicolinate synthase: dapA (MCCS_12300).
Step 4: (2S,4S)-4-Hydroxy-2,3,4,5-tetrahydrodipicolinate <=> 2,3,4,5-Tetrahydrodipicolinate. 2,3,4,5-Tetrahydrodipicolinate + NAD+ + H2O <=> (2S,4S)-4-Hydroxy-2,3,4,5-tetrahydrodipicolinate + NADH + H+ (R04198, EC 1.17.1.8). Catalysed by 4-hydroxy-tetrahydrodipicolinate reductase: dapB (MCCS_12310). Alternatively: 2,3,4,5-Tetrahydrodipicolinate + NADP+ + H2O <=> (2S,4S)-4-Hydroxy-2,3,4,5-tetrahydrodipicolinate + NADPH + H+ (R04199, EC 1.17.1.8). Catalysed by 4-hydroxy-tetrahydrodipicolinate reductase: dapB.
Step 5: 2,3,4,5-Tetrahydrodipicolinate <=> LL-2,6-Diaminoheptanedioate. Reaction R07613. No gene is listed for this step.
Step 6: LL-2,6-Diaminoheptanedioate <=> meso-2,6-Diaminoheptanedioate. Reaction R02735. No gene is listed for this step.
Step 7: meso-2,6-Diaminoheptanedioate <=> L-Lysine. meso-2,6-Diaminoheptanedioate <=> L-Lysine + CO2 (R00451, EC 4.1.1.20). Catalysed by diaminopimelate decarboxylase: lysA (MCCS_12350).

## Ornithine-ammonia cycle (module M00978, partly present)
Step 1: Ammonia <=> L-Glutamine. ATP + L-Glutamate + Ammonia <=> ADP + Orthophosphate + L-Glutamine (R00253, EC 6.3.1.2). Catalysed by glutamine synthetase: glnA (MCCS_11400).
Step 2: L-Glutamine <=> Carbamoyl phosphate. 2 ATP + L-Glutamine + HCO3- + H2O <=> 2 ADP + Orthophosphate + L-Glutamate + Carbamoyl phosphate (R00575, EC 6.3.5.5). Catalysed by carbamoyl-phosphate synthase large subunit: carB (MCCS_10020); carbamoyl-phosphate synthase small subunit: carA (MCCS_10010).
Step 3: Carbamoyl phosphate <=> L-Citrulline. Carbamoyl phosphate + L-Ornithine <=> Orthophosphate + L-Citrulline (R01398, EC 2.1.3.3). Catalysed by ornithine carbamoyltransferase: arcB (MCCS_01090).
Step 4: L-Citrulline <=> N-(L-Arginino)succinate. ATP + L-Citrulline + L-Aspartate <=> AMP + Diphosphate + N-(L-Arginino)succinate (R01954, EC 6.3.4.5). Catalysed by argininosuccinate synthase: argG (MCCS_08060).
Step 5: N-(L-Arginino)succinate <=> L-Arginine. N-(L-Arginino)succinate <=> Fumarate + L-Arginine (R01086, EC 4.3.2.1). Catalysed by argininosuccinate lyase: argH1 (MCCS_08050).
Step 6: L-Arginine <=> CO2 + Ammonia. Reaction R13308. No gene is listed for this step.

## Glyoxylate cycle (module M00012, partly present)
Step 1: Acetyl-CoA + Oxaloacetate <=> Citrate. Citrate + CoA <=> Acetyl-CoA + H2O + Oxaloacetate (R00351, EC 2.3.3.1, 2.3.3.5). Catalysed by citrate synthase: citZ (MCCS_17760).
Step 2: Citrate <=> cis-Aconitate. Citrate <=> cis-Aconitate + H2O (R01325, EC 4.2.1.3). Catalysed by aconitate hydratase: acnA (MCCS_11800).
Step 3: cis-Aconitate <=> Isocitrate. Isocitrate <=> cis-Aconitate + H2O (R01900, EC 4.2.1.3). Catalysed by aconitate hydratase: acnA.
Step 4: Isocitrate <=> Glyoxylate. Reaction R00479. No gene is listed for this step.
Step 5: Acetyl-CoA + Glyoxylate => (S)-Malate. Reaction R00472 or R00473 then R10612. No gene is listed for this step.
Step 6: (S)-Malate <=> Oxaloacetate. (S)-Malate + NAD+ <=> Oxaloacetate + NADH + H+ (R00342, EC 1.1.1.37). Catalysed by malate dehydrogenase: mdh (MCCS_17740).

## C10-C20 isoprenoid biosynthesis, bacteria (module M00364, partly present)
Step 1: Dimethylallyl diphosphate + Isopentenyl diphosphate <=> Geranyl diphosphate. Dimethylallyl diphosphate + Isopentenyl diphosphate <=> Diphosphate + Geranyl diphosphate (R01658, EC 2.5.1.1). Catalysed by geranylgeranyl diphosphate synthase, type II: MCCS_13600.
Step 2: Geranyl diphosphate + Isopentenyl diphosphate <=> trans,trans-Farnesyl diphosphate. Geranyl diphosphate + Isopentenyl diphosphate <=> Diphosphate + trans,trans-Farnesyl diphosphate (R02003, EC 2.5.1.10). Catalysed by geranylgeranyl diphosphate synthase, type II: MCCS_13600.
Step 3: trans,trans-Farnesyl diphosphate + Isopentenyl diphosphate <=> Geranylgeranyl diphosphate. trans,trans-Farnesyl diphosphate + Isopentenyl diphosphate <=> Diphosphate + Geranylgeranyl diphosphate (R02061, EC 2.5.1.29). Catalysed by geranylgeranyl diphosphate synthase, type II: MCCS_13600.

## Trehalose biosynthesis, D-glucose-1P => trehalose (module M00565, partly present)
Step 1: D-Glucose 1-phosphate <=> ADP-glucose. ATP + D-Glucose 1-phosphate <=> Diphosphate + ADP-glucose (R00948, EC 2.7.7.27). Catalysed by glucose-1-phosphate adenylyltransferase: glgC (MCCS_10110), glgD (MCCS_10120).
Step 2: ADP-glucose <=> Amylose. ADP-glucose + Amylose <=> ADP + Amylose (R02421, EC 2.4.1.21). Catalysed by starch synthase: glgA (MCCS_10130).
Step 3: Amylose <=> Starch (R02110, EC 2.4.1.18). Catalysed by 1,4-alpha-glucan branching enzyme: glgB (MCCS_10100).
Step 4: Starch <=> Maltodextrin. Reaction R11261. No gene is listed for this step.
Step 5: Maltodextrin <=> 1-alpha-D-[(1->4)-alpha-D-Glucosyl](n-1)-alpha-D-glucopyranoside. Reaction R01824. No gene is listed for this step.
Step 6: 1-alpha-D-[(1->4)-alpha-D-Glucosyl](n-1)-alpha-D-glucopyranoside <=> alpha,alpha-Trehalose. Reaction R11256. No gene is listed for this step.

## Further reactions
Pyruvate <=> (S)-2-Acetolactate. (S)-2-Acetolactate + CO2 <=> 2 Pyruvate (R00226, EC 2.2.1.6). Catalysed by acetolactate synthase I/II/III large subunit: alsS (MCCS_00110).
2-Oxobutanoate <=> (S)-2-Aceto-2-hydroxybutanoate. Pyruvate + 2-Oxobutanoate <=> (S)-2-Aceto-2-hydroxybutanoate + CO2 (R08648, EC 2.2.1.6). Catalysed by acetolactate synthase I/II/III large subunit: alsS.
(S)-3-Methyl-2-oxopentanoic acid <=> L-Isoleucine. L-Isoleucine + 2-Oxoglutarate <=> (S)-3-Methyl-2-oxopentanoic acid + L-Glutamate (R02199, EC 2.6.1.42). Catalysed by branched-chain amino acid aminotransferase: ilvE.
3-(Imidazol-4-yl)-2-oxopropyl phosphate <=> L-Histidinol phosphate. L-Histidinol phosphate + 2-Oxoglutarate <=> 3-(Imidazol-4-yl)-2-oxopropyl phosphate + L-Glutamate (R03243, EC 2.6.1.9). Catalysed by histidinol-phosphate aminotransferase: hisC (MCCS_06800).
L-Histidinol phosphate <=> L-Histidinol. L-Histidinol phosphate + H2O <=> L-Histidinol + Orthophosphate (R03013, EC 3.1.3.15). Catalysed by histidinol-phosphatase (PHP family): MCCS_05430.
2-Phosphoglycolate <=> Glycolate. 2-Phosphoglycolate + H2O <=> Glycolate + Orthophosphate (R01334, EC 3.1.3.18). Catalysed by phosphoglycolate phosphatase: MCCS_21350, gph_2 (MCCS_24000).
Hydrogen peroxide <=> Oxygen. 2 Hydrogen peroxide <=> Oxygen + 2 H2O (R00009, EC 1.11.1.6). Catalysed by catalase: katA (MCCS_01320), katE (MCCS_01800).
Glycine <=> L-Serine. 5,10-Methylenetetrahydrofolate + Glycine + H2O <=> Tetrahydrofolate + L-Serine (R00945, EC 2.1.2.1). Catalysed by glycine hydroxymethyltransferase: glyA (MCCS_22810).
Hydroxypyruvate <=> D-Glycerate. D-Glycerate + NAD+ <=> Hydroxypyruvate + NADH + H+ (R01388, EC 1.1.1.26). Catalysed by glyoxylate reductase: ghrB (MCCS_07720).
Glycine <=> Ammonia. Glycine + Tetrahydrofolate + NAD+ <=> 5,10-Methylenetetrahydrofolate + Ammonia + CO2 + NADH + H+ (R01221, EC 1.4.1.27). Catalysed by glycine cleavage system P protein (glycine dehydrogenase) subunit 1: gcvPA (MCCS_13730); glycine cleavage system P protein (glycine dehydrogenase) subunit 2: gcvPB (MCCS_13720); dihydrolipoyl dehydrogenase: pdhD (MCCS_09370); glycine cleavage system T protein (aminomethyltransferase): gcvT (MCCS_13740); glycine cleavage system H protein: gcvH (MCCS_07470).
2-Methoxy-6-all-trans-polyprenyl-1,4-benzoquinol <=> 5-Methoxy-2-methyl-3-(all-trans-polyprenyl)benzene-1,4-diol. S-Adenosyl-L-methionine + 2-Methoxy-6-all-trans-polyprenyl-1,4-benzoquinol <=> S-Adenosyl-L-homocysteine + 5-Methoxy-2-methyl-3-(all-trans-polyprenyl)benzene-1,4-diol (R09737, EC 2.1.1.201). Catalysed by demethylmenaquinone methyltransferase / 2-methoxy-6-polyprenyl-1,4-benzoquinol methylase: ubiE.
D-Fructose 6-phosphate <=> D-Mannose 6-phosphate. D-Mannose 6-phosphate <=> D-Fructose 6-phosphate (R00772, EC 5.3.1.8). Catalysed by mannose-6-phosphate isomerase: yvyI (MCCS_05270).
Anthraniloyl-CoA <=> 2-Methylquinolin-4-ol. Anthraniloyl-CoA + 2 Malonyl-CoA <=> 2-Methylquinolin-4-ol + 3 CO2 + 3 CoA (R12049, EC 2.3.1.-). Catalysed by acyl carrier protein: acpP (MCCS_10550).
L-Methionine <=> S-Adenosyl-L-methionine. Orthophosphate + Diphosphate + S-Adenosyl-L-methionine <=> ATP + L-Methionine + H2O (R00177, EC 2.5.1.6). Catalysed by S-adenosylmethionine synthetase: metK (MCCS_19300).
Chorismate <=> Prephenate (R01715, EC 5.4.99.5). Catalysed by chorismate mutase: MCCS_16210; 3-deoxy-7-phosphoheptulonate synthase / chorismate mutase: aroF.
Phenylpyruvate <=> L-Phenylalanine. L-Phenylalanine + 2-Oxoglutarate <=> Phenylpyruvate + L-Glutamate (R00694, EC 2.6.1.9). Catalysed by histidinol-phosphate aminotransferase: hisC.
Fe-coproporphyrin III <=> Heme. Fe-coproporphyrin III + 2 S-Adenosyl-L-methionine <=> Heme + 2 CO2 + 2 5'-Deoxyadenosine + 2 L-Methionine (R12002, EC 1.3.98.6). Catalysed by AdoMet-dependent heme synthase: albA (MCCS_00980).
Fe-coproporphyrin III <=> Heme. Fe-coproporphyrin III + 2 Hydrogen peroxide <=> Heme + 2 CO2 + 4 H2O (R11522, EC 1.3.98.5). Catalysed by hydrogen peroxide-dependent heme synthase: MCCS_23810.
Kanosamine 6-phosphate <=> Kanosamine. Kanosamine 6-phosphate + H2O <=> Kanosamine + Orthophosphate (R10547, EC 3.1.3.92). Catalysed by kanosamine-6-phosphate phosphatase: ntdB (MCCS_03130).
trans,trans-Farnesyl diphosphate <=> di-trans,poly-cis-Undecaprenyl diphosphate. trans,trans-Farnesyl diphosphate + 8 Isopentenyl diphosphate <=> di-trans,poly-cis-Undecaprenyl diphosphate + 8 Diphosphate (R06447, EC 2.5.1.31). Catalysed by undecaprenyl diphosphate synthase: uppS (MCCS_10850).
trans,trans-Farnesyl diphosphate <=> all-trans-Hexaprenyl diphosphate. trans,trans-Farnesyl diphosphate + 3 Isopentenyl diphosphate <=> all-trans-Hexaprenyl diphosphate + 3 Diphosphate (R09245, EC 2.5.1.83). Catalysed by hexaprenyl diphosphate synthase small subunit: hexs-a (MCCS_13100); hexaprenyl diphosphate synthase large subunit: hexs-b (MCCS_13080).
Acyl-carrier protein + Malonyl-CoA <=> Malonyl-[acyl-carrier protein]. Malonyl-CoA + Acyl-carrier protein <=> CoA + Malonyl-[acyl-carrier protein] (R01626, EC 2.3.1.39). Catalysed by [acyl-carrier-protein] S-malonyltransferase: fabD (MCCS_10530).
Acetyl-CoA <=> Malonyl-CoA. ATP + Acetyl-CoA + HCO3- <=> ADP + Orthophosphate + Malonyl-CoA (R00742, EC 6.4.1.2). Catalysed by acetyl-CoA carboxylase, biotin carboxylase subunit: cfiB_2 (MCCS_13650), accC (MCCS_19190); acetyl-CoA carboxylase carboxyl transferase subunit alpha: accA (MCCS_17800); acetyl-CoA carboxylase carboxyl transferase subunit beta: accD (MCCS_17810); acetyl-CoA carboxylase biotin carboxyl carrier protein: accB_1 (MCCS_13660), accB_2 (MCCS_19200).
Acetaldehyde <=> Acetate. Acetaldehyde + NAD+ + H2O <=> Acetate + NADH + H+ (R00710, EC 1.2.1.3). Catalysed by aldehyde dehydrogenase (NAD+): aldA (MCCS_05940).
Acetate <=> Acetyl-CoA. ATP + Acetate + CoA <=> AMP + Diphosphate + Acetyl-CoA (R00235, EC 6.2.1.1). Catalysed by acetyl-CoA synthetase: acsA (MCCS_18190).
Malonyl-CoA <=> Dodecanoyl-[acyl-carrier protein]. Malonyl-CoA + Acetyl-CoA <=> Dodecanoyl-[acyl-carrier protein] (R11671). Catalysed by 3-oxoacyl-[acyl-carrier protein] reductase: fabG_1 (MCCS_10540), fabG_2 (MCCS_11080); enoyl-[acyl-carrier protein] reductase I: fabI (MCCS_08490); [acyl-carrier-protein] S-malonyltransferase: fabD.
Oxaloacetate <=> Phosphoenolpyruvate. ATP + Oxaloacetate <=> ADP + Phosphoenolpyruvate + CO2 (R00341, EC 4.1.1.49). Catalysed by phosphoenolpyruvate carboxykinase (ATP): pckA (MCCS_19320).
sn-Glycerol 1-phosphate <=> Heptaprenylglyceryl phosphate. sn-Glycerol 1-phosphate + all-trans-Heptaprenyl diphosphate <=> Heptaprenylglyceryl phosphate + Diphosphate (R12699, EC 2.5.1.-). Catalysed by heptaprenylglyceryl phosphate synthase: pcrB (MCCS_20990).
